H. lacustris strain nies (asaldivar93/haematococcus_lacustris): Citric Acid Cycle
Organism: an organism or community that the file does not name
5 reactions and 4 genes.
The model file names no subsystems; reactions are grouped by the subsystem or pathway that their identifiers have in BiGG, VMH, KEGG or MetaCyc, so a group may be only a fragment of its pathway.

reaction | equation | compartment | EC | gene rule | PMID
citrate synthase | acetyl-CoA + H2O + oxaloacetate → citrate + CoA + H+ | cytoplasm | 2.3.3.1, 2.3.3.14, 2.3.3.16, 2.3.3.3, 4.1.3.7 | KAJ9528517.1 | -
aconitate hydratase | citrate ⇌ isocitrate(3-) | cytoplasm | 4.2.1.3 | KAJ9528261.1 | -
isocitrate dehydrogenase (NADP) | isocitrate(3-) + NADP(+) ⇌ 2-oxoglutarate + CO2 + NADPH | cytoplasm | 1.1.1.42 | KAJ9521601.1 | -
citrate synthase, mitochondrial | acetyl-CoA + H2O + oxaloacetate → citrate + CoA + H+ | mitochondrion | 2.3.3.1, 2.3.3.14, 2.3.3.16, 2.3.3.3, 4.1.3.7 | KAJ9527810.1 | -
Aconitate hydratase, mitochondrial | citrate ⇌ isocitrate(3-) | mitochondrion | 4.2.1.3 | KAJ9528261.1 | -

Genes: KAJ9521601.1, KAJ9528261.1, KAJ9528517.1, KAJ9527810.1